Lactobacillus mali KCTC 3596 = DSM 20444 (Tjmoutinho/Lactobacillus): Glyoxylate and dicarboxylate metabolism
Organism: Liquorilactobacillus mali KCTC 3596 = DSM 20444
6 reactions and 6 genes.
The model file names no subsystems; reactions are grouped by the subsystem or pathway that their identifiers have in BiGG, VMH, KEGG or MetaCyc, so a group may be only a fragment of its pathway.

- Tartrate -> H2O + Oxaloacetate in the cytosol. (R,R)-tartrate hydro-lyase (oxaloacetate-forming) (EC 4.2.1.32), encoded by 1046596_._4_._peg_._2535 or 1046596_._4_._peg_._2534.
- NADP + Glycolate <-> NADPH + Glyoxalate + H+ in the cytosol. Glycolate:NADP+ oxidoreductase (EC 1.1.1.26, 1.1.1.79), encoded by 1046596_._4_._peg_._1813 and 1046596_._4_._peg_._1813.
- NAD + Glycolate <-> NADH + Glyoxalate + H+ in the cytosol. Glycolate:NAD+ oxidoreductase (EC 1.1.1.26, 1.1.1.29, 1.1.99.14), encoded by (1046596_._4_._peg_._1813 and 1046596_._4_._peg_._1813) or 1046596_._4_._peg_._1813.
- CO2 + 2-Hydroxy-3-oxoadipate <-> 2-Oxoglutarate + Glyoxalate + H+ in the cytosol. 2-oxoglutarate:glyoxylate succinaldehydetransferase (decarboxylating) (EC 2.2.1.5), encoded by 1046596_._4_._peg_._1293.
- NAD + Glycine + Tetrahydrofolate <-> NADH + CO2 + NH3 + 5-10-Methylenetetrahydrofolate in the cytosol. glycine synthase (EC 1.4.4.2, 1.8.1.4, 2.1.2.10), encoded by 1046596_._4_._peg_._189.
- H+ + Hydroxypyruvate <-> CO2 + Glycolaldehyde in the cytosol. hydroxypyruvate carboxy-lyase (glycolaldehyde-forming) (EC 4.1.1.40), encoded by 1046596_._4_._peg_._1671.